One subsystem of 292.416 (emmamglass/ProbioticsAndWomensHealth), a genome-scale metabolic model of Burkholderia cepacia: 7 reactions and 4 genes.
The model file names no subsystems; reactions are grouped by the subsystem or pathway that their identifiers have in BiGG, VMH, KEGG or MetaCyc, so a group may be only a fragment of its pathway.
The model names genes by KEGG entries, such as bcep:APZ15_32860. These are probably homologs, not this organism's own genes.

reaction | equation | compartment | EC | gene rule | PMID
anthracene,NADH:oxygen oxidoreductase (1,2-hydroxylating) | Anthracene + NADH + O2 + H+ => cis-1,2-Anthracenediol + NAD | cytosol | 1.14.12.12 | bcep:APZ15_32860 | -
R09159 | Benzpyrene + NADH + O2 + H+ => Benzo[a]pyrene-cis-9,10-dihydrodiol + NAD | cytosol | 1.14.12.12 | bcep:APZ15_32860 | -
rxn11655 | Fluorene + NADH + O2 + H+ => (+)-(1R,2S)-cis-3,4-Dihydroxy-3,4-dihyd + NAD | cytosol | 1.14.12.12 | bcep:APZ15_32860 | -
Fluorene,Nadh:Oxygen Oxidoreductase | NADH + O2 + H+ + Fluorene => 9-Fluorenol + H2O + NAD | cytosol | 1.14.-.-, 1.14.12.-, 1.14.12.12 | bcep:APZ15_32860 | -
4-Hydroxyphthalate carboxy-lyase | 4-Hydroxyphthalate + H+ => 3-Hydroxybenzoate + CO2 | cytosol | 4.1.1.55 | pig:EGT29_21775 | -
4,5-Dihydroxyphthalate Carboxy-Lyase (3,4-Dihydroxybenzoate-Forming) | 4,5-Dihydroxyphthalate + H+ => CO2 + Protocatechuate | cytosol | 4.1.1.55 | pig:EGT29_21775 | -
1-Hydroxy-2-Naphthoate,Nadh:Oxygen Oxidoreductase (2-Hydroxylating, Decarboxylating) | 1-Hydroxy-2-naphthoate + NADH + O2 + 2 H+ => 1,2-Naphthalenediol + H2O + NAD + CO2 | cytosol | 1.14.13.1, 1.14.13.135 | bcep:APZ15_32415 or bcep:APZ15_30040 | -

Genes: bcep:APZ15_32860, pig:EGT29_21775, bcep:APZ15_32415, bcep:APZ15_30040

Subsystem: Polycyclic aromatic hydrocarbon degradation